Vibrio cholerae infection - Pseudomonas aeruginosa MTB-1
KEGG pathway paem05110
Organism: Pseudomonas aeruginosa MTB-1 (Prokaryotes > Bacteria > other Gammaproteobacteria > Pseudomonas)
Projected from a reference pathway through KEGG orthologs, so not all of it need apply to this organism.
Class: Human Diseases > Infectious disease: bacterial

Cholera toxin (CTX) is one of the main virulence factors of Vibrio cholerae. Once secreted, CTX B-chain (CTXB) binds to ganglioside GM1 on the surface of the host's cells. After binding takes place, the entire CTX complex is carried from plasma membrane (PM) to endoplasmic reticulum (ER). In the ER, the A-chain (CTXA) is recognized by protein disulfide isomerase (PDI), unfolded, and delivered to the membrane where the membrane-associated ER-oxidase, Ero1, oxidizes PDI to release the CTXA into the protein-conducting channel, Sec61. CTXA is then retro-translocated to the cytosol and induces water and electrolyte secretion by increasing cAMP levels via adenylate cyclase (AC) to exert toxicity. Other than CTX, Vibrio cholerae generates several toxins that are perilous to eukaryotic cells. Zonula occludens toxin (ZOT) causes tight junction disruption through protein kinase C-dependent actin polymerization. RTX toxin (RtxA) causes actin depolymerization by covalently cross-linking actin monomers into dimers, trimers, and higher multimers. Vibrio cholerae cytolysin (VCC) is an important pore-forming toxin. The assembly of VCC anion channels in cells cause vacuolization and lysis.

## Genes
* U769_25610: hypothetical protein [K10954]
